One subsystem of L_lactis_3A (DriesClose/Validation-PaRMMoSaHN), a genome-scale metabolic model of an organism or community that the file does not name: 21 reactions and 6 genes.

- Pyruvate + CoA -> Acetyl-CoA + Formate in the cytosol. Acetyl-CoA:formate C-acetyltransferase (EC 2.3.1.54), encoded by EABAIN_03315.
- NAD + CoA + Acetaldehyde <-> H+ + NADH + Acetyl-CoA in the cytosol. acetaldehyde:NAD+ oxidoreductase (CoA-acetylating) (EC 1.2.1.10), encoded by EABAIN_11850.
- NAD + Ethanol <-> H+ + NADH + Acetaldehyde in the cytosol. Ethanol:NAD+ oxidoreductase (EC 1.1.1.1), encoded by EABAIN_11850.
- NAD + Glycerol <-> H+ + NADH + D-Glyceraldehyde in the cytosol. Glycerol:NAD+ oxidoreductase (EC 1.1.1.1), encoded by EABAIN_01540 or EABAIN_01890 or EABAIN_10490 or EABAIN_11850.
- NAD + CoA + Butanal <-> H+ + NADH + Butyryl-CoA in the cytosol. butanal:NAD+ oxidoreductase (CoA-acylating) (EC 1.2.1.10), encoded by EABAIN_11850.
- NAD + Retinol <-> H+ + NADH + Retinal in the cytosol. Retinol:NAD+ oxidoreductase (EC 1.1.1.1), encoded by EABAIN_00310 or EABAIN_11850.
- H+ + NADH + Propanal <-> NAD + Optal in the cytosol. Propane-1,3-diol:NAD+ 1-oxidoreductase (EC 1.1.1.1), encoded by EABAIN_11850.
- NAD + 2-phenylethanol <-> H+ + NADH + alpha-Tolualdehyde in the cytosol. Phenylethylalcohol:NAD+ oxidoreductase (EC 1.1.1.1), encoded by EABAIN_11850.
- NAD + Tyrosol <-> H+ + NADH + 4-Hydroxyphenylacetaldehyde in the cytosol. 4-Hydroxyphenylethanol:NAD+ oxidoreductase (EC 1.1.1.1), encoded by EABAIN_11850.
- NAD + 5beta-Cholestane-3alpha,7alpha,26-triol <-> H+ + NADH + 3alpha,7alpha-Dihydroxy-5beta-cholestan-26-al in the cytosol. rxn03282 (EC 1.1.1.1), encoded by EABAIN_11850.
- NAD + 3,4-Dihydroxyphenylethyleneglycol <-> H+ + NADH + 3,4-Dihydroxymandelaldehyde in the cytosol. 3,4-Dihydroxyphenylethyleneglycol:NAD+ oxidoreductase (EC 1.1.1.1), encoded by EABAIN_11850.
- NAD + Isoamyl alcohol <-> H+ + NADH + 3-Methylbutanal in the cytosol. 3-Methylbutanol:NAD(P) oxidoreductase (EC 1.1.1.1), encoded by EABAIN_11850.
- NAD + 1-Naphthalenemethanol <-> H+ + NADH + 1-Naphthaldehyde in the cytosol. 1-hydroxymethylnaphthalene:NAD+ oxidoreductase (EC 1.1.1.1), encoded by EABAIN_11850.
- NAD + (2-Naphthyl)methanol <-> H+ + NADH + 2-Naphthaldehyde in the cytosol. (2-naphthyl)methanol:NAD+ oxidoreductase (EC 1.1.1.1), encoded by EABAIN_11850.
- CoA + 2-Oxobutyrate -> Formate + Propionyl-CoA in the cytosol. propanoyl-CoA:formate C-propanoyltransferase (EC 2.3.1.54), encoded by EABAIN_03315.
- H+ + NADH + Chloral hydrate -> H2O + NAD + Trichloroethanol in the cytosol. Trichloroethanol:NAD+ oxidoreductase (EC 1.1.1.1), encoded by EABAIN_11850.
- H+ + NADH + Aldophosphamide <-> NAD + Alcophosphamide in the cytosol. alcophosphamide:NAD+ oxidoreductase (EC 1.1.1.1), encoded by EABAIN_11850.
- NAD + 2-Phenyl-1,3-propanediol monocarbamate <-> H+ + NADH + 3-Carbamoyl-2-phenylpropionaldehyde in the cytosol. 2-phenyl-1,3-propanediol monocarbamate:NAD+ oxidoreductase (EC 1.1.1.1), encoded by EABAIN_11850.
- NAD + 4-Hydroxy-5-phenyltetrahydro-1,3-oxazin-2-one <-> H+ + NADH + 5-Phenyl-1,3-oxazinane-2,4-dione in the cytosol. 4-hydroxy-5-phenyltetrahydro-1,3-oxazin-2-one:NAD+ oxidoreductase (EC 1.1.1.1), encoded by EABAIN_11850.
- NAD + trans-3-Chloro-2-propene-1-ol <-> H+ + NADH + 3-Chloroallyl aldehyde in the cytosol. trans-3-Chloro-2-propene-1-ol:NAD+ oxidoreductase (EC 1.1.1.1), encoded by EABAIN_11850.
- NAD + cis-3-Chloro-2-propene-1-ol <-> H+ + NADH + cis-3-Chloroallyl aldehyde in the cytosol. cis-3-Chloro-2-propene-1-ol:NAD+ oxidoreductase (EC 1.1.1.1), encoded by EABAIN_11850.

Subsystem: pyruvate fermentation to ethanol I